Triacylglycerol Degradation TG(20:1(13Z)/18:3(6Z,9Z,12Z)/20:1(13Z)) (SMP0013831, PW014695)

Organism: Arabidopsis thaliana
Category: Metabolic

Summary:
In higher plants, the primary seed storage reserve is triacylglycerol rather than carbohydrates. Thus, triacylglycerol degradation is an important pathway from which plants obtain energy for growth. First, triacylglycerol lipase, an enzyme localized to the oil body (storage vacuole) membrane, catalyzes the conversion of a triglyceride into a 1,2-diglyceride. Second, the predicted enzyme diglyceride lipase (coloured orange in the image) is theorized to catalyze the conversion of a 1,2-diglyceride iinto a 2-acylglycerol. Third, a 2-acylglycerol is spontaneously converted into a 1-monoglyceride. Fourth, acylhydrolase catalyzes the conversion of a 1-monoglyceride into glycerol. Fifth, glycerol kinase catalyzes the conversion of glycerol into glycerol 3-phosphate. Sixth, glycerol-3-phosphate dehydrogenase (coloured dark green in the image), localized to the mitochondrial inner membrane, catalyzes the conversion of glycerol 3-phosphate into glycerone phosphate.

Reactions and transport:
1. Water + TG(20:1(13Z)/18:3(6Z,9Z,12Z)/20:1(13Z)) => DG(20:1(13Z)/18:3(6Z,9Z,12Z)/0:0) + Hydrogen Ion + Paullinic acid; catalysed by triacylglycerol lipase (SDP1); EC 3.1.1.3
2. Water + DG(20:1(13Z)/18:3(6Z,9Z,12Z)/0:0) => MG(0:0/18:3(6Z,9Z,12Z)/0:0) + Hydrogen Ion + Paullinic acid; catalysed by diglyceride lipase (?); EC 3.1.1.34/3.1.1.79
3. MG(0:0/18:3(6Z,9Z,12Z)/0:0) => MG(18:3(6Z,9Z,12Z)/0:0/0:0); spontaneous
4. Water + MG(18:3(6Z,9Z,12Z)/0:0/0:0) => Glycerol + Gamma-Linolenic acid + Hydrogen Ion; catalysed by acylhydrolase (DSEL); EC 3.1.1.23
5. Glycerol + Adenosine triphosphate <=> Adenosine diphosphate + Hydrogen Ion + Glycerol 3-phosphate; catalysed by glycerol kinase (NHO1); EC 2.7.1.30
6. Transport: Glycerol 3-phosphate [Cytosol] => Glycerol 3-phosphate [Mitochondrial Inner Membrane]; transporter: glycerol 3-phosphate transporter (?)
7. Glycerol 3-phosphate + an electron-transfer quinone => Glycerone phosphate + electron-transfer quinol; catalysed by glycerol-3-phosphate dehydrogenase (SDP6); EC 1.1.5.3

Linked pathways:
diacylglycerol and triacylglycerol biosynthesis via TG(20:1(13Z)/18:3(6Z,9Z,12Z)/20:1(13Z))

Proteins:
glycerol kinase (NHO1, Q9M8L4); acylhydrolase (DSEL, O49523); glycerol 3-phosphate transporter (?, Z0Z000); glycerol-3-phosphate dehydrogenase (SDP6, Q9SS48); diglyceride lipase (?, Z0Z000); triacylglycerol lipase (SDP1, Q9LZA6)

Metabolites:
Adenosine diphosphate; Adenosine triphosphate; DG(20:1(13Z)/18:3(6Z,9Z,12Z)/0:0); Gamma-Linolenic acid; Glycerol; Glycerol 3-phosphate; Glycerone phosphate; Hydrogen Ion; MG(0:0/18:3(6Z,9Z,12Z)/0:0); MG(18:3(6Z,9Z,12Z)/0:0/0:0); Paullinic acid; TG(20:1(13Z)/18:3(6Z,9Z,12Z)/20:1(13Z)); Water; an electron-transfer quinone; electron-transfer quinol

References:
PMID 22303259, PMID 21477884, PMID 14756771, PMID 12586344